Methylglyoxal Metabolism in an organism or community that the file does not name
Subsystem of ModelinRefCondition_pre6a (SystemsBioinformatics/cbmpy), a genome-scale metabolic model of an organism or community that the file does not name. It holds 3 reactions.
The model file names no subsystems; reactions are grouped by the subsystem or pathway that their identifiers have in BiGG, VMH, KEGG or MetaCyc, so a group may be only a fragment of its pathway.

- Dihydroxyacetone phosphate => Phosphate + Methylglyoxal in the cytosol. methylglyoxal synthase (EC 4.2.3.3), no gene assigned.
- Reduced glutathione + Methylglyoxal <=> (R)-S-Lactoylglutathione in the cytosol. lactoylglutathione lyase (EC 4.4.1.5), no gene assigned.
- H2O + (R)-S-Lactoylglutathione => H+ + Reduced glutathione + D-Lactate in the cytosol. hydroxyacylglutathione hydrolase (EC 3.1.2.6), no gene assigned.